One subsystem of 1946066.0 (lanl/friendlyNets), a genome-scale metabolic model of Atopobium sp. UBA2090: 5 reactions and 6 genes.
The model file names no subsystems; reactions are grouped by the subsystem or pathway that their identifiers have in BiGG, VMH, KEGG or MetaCyc, so a group may be only a fragment of its pathway.

reaction | equation | compartment | EC | gene rule | PMID
dTTP:alpha-D-glucose-1-phosphate thymidylyltransferase | Glucose-1-phosphate + TTP -> PPi + dTDPglucose | cytosol | 2.7.7.24 | QUC03711.1 | -
dTDPglucose 4,6-hydro-lyase | dTDPglucose -> H2O + dTDP-4-oxo-6-deoxy-D-glucose | cytosol | 4.2.1.46 | QUC04465.1 or QUC03721.1 or QUC03712.1 | -
dTDP-4-dehydro-6-deoxy-D-glucose 3,5-epimerase | dTDP-4-oxo-6-deoxy-D-glucose <-> dTDP-4-oxo-L-rhamnose | cytosol | 5.1.3.13 | QUC03713.1 | -
dTDP-6-deoxy-L-mannose:NADP+ 4-oxidoreductase | dTDP-rhamnose + NADP <-> NADPH + H+ + dTDP-4-oxo-L-rhamnose | cytosol | 1.1.1.133 | QUC03713.1 | -
ATP:D-glucose 6-phosphotransferase | ATP + D-Glucose -> ADP + H+ + D-glucose-6-phosphate | cytosol | 2.7.1.1, 2.7.1.2 | QUC02464.1 | -

Subsystem: Streptomycin biosynthesis